One subsystem of Bordetella_SEED_model (Devlin-Moyer/macaw), a genome-scale metabolic model of an organism or community that the file does not name: 12 reactions and 9 genes.
The model file names no subsystems; reactions are grouped by the subsystem or pathway that their identifiers have in BiGG, VMH, KEGG or MetaCyc, so a group may be only a fragment of its pathway.

reaction | equation | compartment | EC | gene rule | PMID
2 amino 4 hydroxy 6 D erythro 1 2 3 trihydroxypropyl 7 8 dihydropteridine glycolaldehyde lyase | Dihydroneopterin ⇌ Glycolaldehyde + 6-hydroxymethyl dihydropterin | cytosol_0 | 4.1.2.25 | BP3274 | -
ATP 2 amino 4 hydroxy 6 hydroxymethyl 7 8 dihydropteridine 6 pyrophosphotransferase | ATP + 6-hydroxymethyl dihydropterin ⇌ AMP + H+ + 2-Amino-4-hydroxy-6-hydroxymethyl-7-8-dihydropteridinediphosphate | cytosol_0 | 2.7.6.3 | BP0238 | -
2 amino 4 hydroxy 6 hydroxymethyl 7 8 dihydropteridine diphosphate 4 aminobenzoate 2 amino 4 hydroxydihydropteridine 6 methenyltransferase | ABEE + 2-Amino-4-hydroxy-6-hydroxymethyl-7-8-dihydropteridinediphosphate → PPi + H+ + Dihydropteroate | cytosol_0 | 2.5.1.15 | BP1076 or BP0948 | -
2 amino 4 hydroxy 6 hydroxymethyl 7 8 dihydropteridine 4 aminobenzoate 2 amino 4 hydroxydihydropteridine 6 methenyltransferase | ABEE + 6-hydroxymethyl dihydropterin ⇌ H2O + Dihydropteroate | cytosol_0 | 2.5.1.15 | BP1076 or BP0948 | -
7,8-dihydropteroate:L-glutamate ligase (ADP-forming) | ATP + L-Glutamate + Dihydropteroate → ADP + Phosphate + H+ + Dihydrofolate | cytosol_0 | 6.3.2.12, 6.3.2.17 | BP1412 and BP1412 | -
chorismate:L-glutamine aminotransferase | L-Glutamine + Chorismate ⇌ L-Glutamate + ADC | cytosol_0 | 2.6.1.85 | BP3263 or BP3263 or BP3241 | -
Tetrahydrofolate:L-glutamate gamma-ligase (ADP-forming) | ATP + L-Glutamate + Tetrahydrofolate → ADP + Phosphate + H+ + THF-L-glutamate | cytosol_0 | 6.3.2.17 | BP1412 and BP1412 | -
4-amino-4-deoxychorismate pyruvate-lyase | ADC → Pyruvate + H+ + ABEE | cytosol_0 | 4.1.3.38 | BP3242 | -
GTP 8 9 hydrolase | H2O + GTP → Formamidopyrimidine nucleoside triphosphate | cytosol_0 | 3.5.4.16 | BP2797 | -
formamidopyrimidine nucleoside triphosphate amidohydrolase | H2O + Formamidopyrimidine nucleoside triphosphate ⇌ Formate + H+ + 2,5-Diaminopyrimidine nucleoside triphosphate | cytosol_0 | 3.5.4.16 | BP2797 | -
2 5 Diaminopyrimidine nucleoside triphosphate mutase | 2,5-Diaminopyrimidine nucleoside triphosphate ⇌ 2,5-Diamino-6-(5'-triphosphoryl-3',4'-trihydroxy-2'-oxopentyl)- amino-4-oxopyrimidine | cytosol_0 | 3.5.4.16 | BP2797 | -
2 Amino 4 hydroxy 6 erythro 1 2 3 trihydroxypropyl dihydropteridine triphosphate hydrolase | 2,5-Diamino-6-(5'-triphosphoryl-3',4'-trihydroxy-2'-oxopentyl)- amino-4-oxopyrimidine → H2O + 7,8-Dihydroneopterin 3'-triphosphate | cytosol_0 | 3.5.4.16 | BP2797 | -

Subsystem: Folate biosynthesis